Cardiolipin Biosynthesis CL(i-14:0/a-15:0/i-20:0/18:2(9Z,11Z)) (SMP0061407, PW062358)

Organism: Homo sapiens
Category: Disease

Reactions and transport:
1. NADH + Dihydroxyacetone phosphate + Hydrogen Ion => NAD + Glycerol 3-phosphate; enzyme: Glycerol-3-phosphate dehydrogenase [NAD(+)], cytoplasmic (GPD1)
2. Isotetradecanoyl-CoA + Glycerol 3-phosphate => Coenzyme A + LPA(i-14:0/0:0); enzyme: Glycerol-3-phosphate acyltransferase 1, mitochondrial (GPAM)
3. LPA(i-14:0/0:0) + Anteisopentadecanoyl-CoA => Coenzyme A + PA(i-14:0/a-15:0); enzyme: 1-acyl-sn-glycerol-3-phosphate acyltransferase epsilon (AGPAT5)
4. Cytidine triphosphate + PA(i-14:0/a-15:0) => CDP-DG(i-14:0/a-15:0) + Pyrophosphate; enzyme: Phosphatidate cytidylyltransferase 2 (CDS2); EC 2.7.7.41
5. CDP-DG(i-14:0/a-15:0) + Glycerol 3-phosphate => Cytidine monophosphate + PGP(i-14:0/a-15:0); enzyme: CDP-diacylglycerol--glycerol-3-phosphate 3-phosphatidyltransferase, mitochondrial (PGS1); EC 2.7.8.5
6. Water + PGP(i-14:0/a-15:0) => PG(i-14:0/a-15:0) + Phosphate; enzyme: Phosphatidylglycerophosphatase and protein-tyrosine phosphatase 1 (PTPMT1)
7. CDP-DG(i-20:0/18:2(9Z,11Z)) + PG(i-14:0/a-15:0) => Cytidine monophosphate + CL(i-14:0/a-15:0/i-20:0/18:2(9Z,11Z)); enzyme: Cardiolipin synthase (CRLS1)

Linked pathways:
Glycolysis via Dihydroxyacetone phosphate

Proteins:
Phosphatidate cytidylyltransferase 2 (CDS2, O95674); Cardiolipin synthase (CRLS1, Q9UJA2); CDP-diacylglycerol--glycerol-3-phosphate 3-phosphatidyltransferase, mitochondrial (PGS1, Q32NB8); Glycerol-3-phosphate acyltransferase 1, mitochondrial (GPAM, Q9HCL2); Glycerol-3-phosphate dehydrogenase [NAD(+)], cytoplasmic (GPD1, P21695); Phosphatidylglycerophosphatase and protein-tyrosine phosphatase 1 (PTPMT1, Q8WUK0); 1-acyl-sn-glycerol-3-phosphate acyltransferase epsilon (AGPAT5, Q9NUQ2)

Metabolites:
Anteisopentadecanoyl-CoA; CDP-DG(i-14:0/a-15:0); CDP-DG(i-20:0/18:2(9Z,11Z)); CL(i-14:0/a-15:0/i-20:0/18:2(9Z,11Z)); Coenzyme A; Cytidine monophosphate; Cytidine triphosphate; Dihydroxyacetone phosphate; Glycerol 3-phosphate; Hydrogen Ion; Isotetradecanoyl-CoA; LPA(i-14:0/0:0); NAD; NADH; PA(i-14:0/a-15:0); PG(i-14:0/a-15:0); PGP(i-14:0/a-15:0); Phosphate; Pyrophosphate; Water

Description:
Cardiolipin (CL) is an important component of the inner mitochondrial membrane where it constitutes about 20% of the total lipid composition. It is essential for the optimal function of numerous enzymes that are involved in mitochondrial energy metabolism. (Wikipedia) Cardiolipin biosynthesis occurs mainly in the mitochondria, but there also exists an alternative synthesis route for CDP-diacylglycerol that takes place in the endoplasmic reticulum. This second route may supplement this pathway. All membrane-localized enzymes are coloured dark green in the image. First, dihydroxyacetone phosphate (or glycerone phosphate) from glycolysis is used by the cytosolic enzyme glycerol-3-phosphate dehydrogenase [NAD(+)] to synthesize sn-glycerol 3-phosphate. Second, the mitochondrial outer membrane enzyme glycerol-3-phosphate acyltransferase esterifies an acyl-group to the sn-1 position of sn-glycerol 3-phosphate to form 1-acyl-sn-glycerol 3-phosphate (lysophosphatidic acid or LPA). Third, the enzyme 1-acyl-sn-glycerol-3-phosphate acyltransferase converts LPA into phosphatidic acid (PA or 1,2-diacyl-sn-glycerol 3-phosphate) by esterifying an acyl-group to the sn-2 position of the glycerol backbone. PA is then transferred to the inner mitochondrial membrane to continue cardiolipin synthesis. Fourth, magnesium-dependent phosphatidate cytidylyltransferase catalyzes the conversion of PA into CDP-diacylglycerol. Fifth, CDP-diacylglycerol--glycerol-3-phosphate 3-phosphatidyltransferase synthesizes phosphatidylglycerophosphate (PGP). Sixth, phosphatidylglycerophosphatase and protein-tyrosine phosphatase dephosphorylates PGP to form phosphatidylglycerol (PG). Last, cardiolipin synthase catalyzes the synthesis of cardiolipin by transferring a phosphatidyl group from a second CDP-diacylglycerol to PG. It requires a divalent metal cation cofactor. Newly synthesized cardiolipins undergo remodeling, a process carried out by the enzyme tafazzin. A mutated tafazzin gene disrupts this post-synthetic remodeling and causes Barth syndrome (BTHS), an X-linked human disease (PMID: 16973164). BTHS patients seem to lack acyl specificity and consequently, many potential cardiolipin species can exist (PMID: 16226238).

References:
PMID 16678169, PMID 21173190, PMID 22409430, PMID 18238778, PMID 16460752, PMID 24549054, PMID 7772607, PMID 14702039, PMID 17974005